cdm-EX_zn2_e1-no_metals_zincContext_Model (extrevaro/e-merlin): Aromatic Compounds Degradation, B Ketoadipate pathway
Organism: Pseudomonas putida KT2440
14 reactions and 17 genes.
The model file names no subsystems; reactions are grouped by the subsystem or pathway that their identifiers have in BiGG, VMH, KEGG or MetaCyc, so a group may be only a fragment of its pathway.

1. Feruloyl coenzyme A synthetase  AMP forming, EC 6.2.1.12
   3,4-Dihydroxy-trans-cinnamate + ATP C10H12N5O13P3 + Coenzyme A -> AMP C10H12N5O7P + Caffeoyl-CoA + Diphosphate  (cytosol)
   Genes: PP_3356

2. Catechol 1,2-dioxygenase;, EC 1.13.11.1
   Catechol + O2 -> Cis,cis-Muconate + 2 H+  (cytosol)
   Genes: PP_3166 or PP_3713

3. Dehydroshikimate dehydratase, EC 4.2.1.118
   3-Dehydroshikimate -> 3,4-Dihydroxybenzoate + H2O  (cytosol)
   Genes: PP_2554

4. Protocatechuate 3 4 dioxygenase, EC 1.13.11.3
   3,4-Dihydroxybenzoate + O2 -> Cis,cis-Butadiene-1,2,4-tricarboxylate + 2 H+  (cytosol)
   Genes: PP_4655 and PP_4656

5. 3 carboxy cis cis muconate cycloisomerase, EC 5.5.1.2
   Cis,cis-Butadiene-1,2,4-tricarboxylate + H+ -> 4-Carboxymuconolactone  (cytosol)
   Genes: PP_1379

6. 4-CARBOXYMUCONOLACTONE-DECARBOXYLASE-RXN, EC 4.1.1.44
   4-Carboxymuconolactone + H+ -> 5-Oxo-4,5-dihydrofuran-2-acetate + CO2  (cytosol)
   Genes: PP_1381 or PP_3648

7. Mucolactone isomerase, EC 5.3.3.4
   Mucolactone <-> 5-Oxo-4,5-dihydrofuran-2-acetate  (cytosol)
   Genes: PP_3714

8. 3-oxoadipate enol-lactone hydrolase, EC 3.1.1.24
   5-Oxo-4,5-dihydrofuran-2-acetate + H2O -> 3-Oxoadipate + H+  (cytosol)
   Genes: PP_1380

9. 3-oxoadipate CoA-transferase, EC 2.8.3.6
   3-Oxoadipate + Succinyl-CoA -> 3-Oxoadipyl-CoA + Succinate  (cytosol)
   Genes: PP_3951 and PP_3952

10. Vanillateoxygen oxidoreductase  demethylating, EC 1.14.13.82
   H+ + O2 + Nicotinamide adenine dinucleotide - reduced + Vanillate -> 3,4-Dihydroxybenzoate + Formaldehyde + H2O + Nicotinamide adenine dinucleotide  (cytosol)
   Genes: PP_3736 and PP_3737

11. Coniferyl aldehyde dehydrogenase, EC 1.2.1.68
   Coniferyl aldehyde + H2O + Nicotinamide adenine dinucleotide -> Ferulate + 2 H+ + Nicotinamide adenine dinucleotide - reduced  (cytosol)
   Genes: PP_5120

12. Feruloyl coenzyme A synthetase  AMP forming, EC 6.2.1.12, 6.2.1.34
   ATP C10H12N5O13P3 + Coenzyme A + Ferulate -> AMP C10H12N5O7P + Feruloyl-CoA + Diphosphate  (cytosol)
   Genes: PP_3356

13. 4-Coumarate:Coa Ligase (AMP-Forming), EC 6.2.1.12
   Trans 4 Hydroxycinnamate C9H7O3 + ATP C10H12N5O13P3 + Coenzyme A -> P coumaroyl CoA C30H38N7O18P3S1 + AMP C10H12N5O7P + Diphosphate  (cytosol)
   Genes: PP_3356

14. 4 hydroxybenzoate NADPHoxygen oxidoreductase  3 hydroxylating, EC 1.14.13.2, 1.14.13.33
   4-Hydroxybenzoate + H+ + O2 + Nicotinamide adenine dinucleotide phosphate - reduced -> 3,4-Dihydroxybenzoate + H2O + Nicotinamide adenine dinucleotide phosphate  (cytosol)
   Genes: PP_3537

Genes: PP_3356, PP_3166, PP_3713, PP_2554, PP_1379, PP_3714, PP_1380, PP_4655, PP_4656, PP_3736, PP_3737, PP_5120, PP_3951, PP_3952, PP_1381, PP_3648, PP_3537